Lactobacillus rhamnosus L34 (Tjmoutinho/Lactobacillus): Reactions with no subsystem (part 2 of 2)
Organism: Lacticaseibacillus rhamnosus
302 reactions and 222 genes.

- H2O + Maltoheptaose <-> D-Glucose + Maltohexaose in the cytosol. Maltodextrin glucosidase (maltoheptaose), encoded by 1390384_._3_._peg_._1845 or 1390384_._3_._peg_._1926.
- H2O + alpha-Methyl-D-glucoside <-> D-Glucose + Methanol in the cytosol. beta-glucosidase (methyl-alpha-D-glucoside) (EC 3.2.1.21), encoded by 1390384_._3_._peg_._2786.
- H2O + beta-Methylglucoside <-> D-Glucose + Methanol in the cytosol. beta-glucosidase (EC 3.2.1.21), encoded by 1390384_._3_._peg_._2786.
- H2O + GA1 <-> Galactose + GA2 in the cytosol. Gal-beta1->3GalNAc-beta1->4Gal-beta1->4Glc-beta1->1'Cer galactohydrolase (EC 3.2.1.23), encoded by 1390384_._3_._peg_._2497.
- H2O + GM2 <-> Neu5Ac + GA2 in the cytosol. rxn06752 (EC 3.2.1.18), encoded by 1390384_._3_._peg_._2786.
- Neu5Ac + LacCer <-> H2O + GM3 in the cytosol. rxn06394 (EC 3.2.1.18), encoded by 1390384_._3_._peg_._2786.
- H2O + GT1b <-> Neu5Ac + GD1b in the cytosol. rxn03467 (EC 3.2.1.18), encoded by 1390384_._3_._peg_._2786.
- Neu5Ac + GM1 <-> H2O + GD1a in the cytosol. rxn06760 (EC 3.2.1.18), encoded by 1390384_._3_._peg_._2786.
- CMP-N-acetylneuraminate + GD1a <-> CMP + H+ + GT1b in the cytosol. rxn03185 (EC 2.4.99.8), encoded by 1390384_._3_._peg_._207.
- CMP-N-acetylneuraminate + GM1 <-> CMP + H+ + GD1b in the cytosol. rxn06759 (EC 2.4.99.8), encoded by 1390384_._3_._peg_._207.
- ATP + Nucleoside phosphate <-> ADP + NDP in the cytosol. ATP:nucleoside-phosphate phosphotransferase (EC 2.7.4.4), encoded by 1390384_._3_._peg_._213.
- 24 ATP + 24 D-Alanine + Myristoyllipoteichoic acid (n=24), linked, unsubstituted -> 24 PPi + 24 AMP + 50 H+ + Myristoyllipoteichoic acid (n=24), linked, D-alanine substituted in the cytosol. myristoyl-lipoteichoic acid synthesis (n=24), unlinked, D-alanine substituted, encoded by 1390384_._3_._peg_._2879.
- ATP + 1,2-Diacyl-sn-glycerol ditetradec-7-enoyl <-> ADP + 1,2-ditetradec-7-enoyl-sn-glycerol 3-phosphate in the cytosol. diacylglycerol kinase (n-C14:1) (EC 2.7.1.107), encoded by 1390384_._3_._peg_._327.
- CTP + 1,2-ditetradec-7-enoyl-sn-glycerol 3-phosphate <-> PPi + H+ + CDP-1,2-ditetradec-7-enoylglycerol in the cytosol. CDP-diacylglycerol synthetase (n-C14:1) (EC 2.7.7.41), encoded by 1390384_._3_._peg_._264.
- H2S2O3 + O-Acetyl-L-serine + trdrd -> Acetate + H+ + Sulfite + L-Cysteine + trdox in the cytosol. O3-acetyl-L-serine:thiosulfate 2-amino-2-carboxyethyltransferase (reducing, L-cysteine-forming) (EC 2.5.1.47, 2.5.1.49), encoded by 1390384_._3_._peg_._2682.
- Citrate <-> Acetate + Oxaloacetate in the cytosol. citrate oxaloacetate-lyase (forming acetate from the pro-S carboxymethyl group of citrate) (EC 4.1.3.6), encoded by 1390384_._3_._peg_._1094 or 1390384_._3_._peg_._1093 or 1390384_._3_._peg_._1095.
- NADH + H+ + Menaquinone 8 -> NAD + Menaquinol 8 in the cytosol. NADH dehydrogenase (menaquinone-8 & 0 protons) (EC 1.6.5.3), encoded by 1390384_._3_._peg_._1732.
- NADH + H+ + 2-Demethylmenaquinone 8 -> NAD + 2-Demethylmenaquinol 8 in the cytosol. quinone reductase (EC 1.6.5.2, 1.6.5.3), encoded by 1390384_._3_._peg_._1732.
- NAD + (R)-Mandelate <-> NADH + H+ + Benzoylformate in the cytosol. rxn02687 (EC 1.1.1.379, 1.2.1.-), encoded by 1390384_._3_._peg_._2291.
- Malonyl-acyl-carrierprotein- + 4-methyl-pentanoyl-ACP -> CO2 + ACP + 6-methyl-3-oxo-heptanoyl-ACP in the cytosol. 4-methyl-pentanoyl-ACP:malonyl-[acyl-carrier-protein] C-acyltransferase (decarboxylating) (EC 2.3.1.0), encoded by 1390384_._3_._peg_._1308 and 1390384_._3_._peg_._1313.
- ATP + Volemulose <-> ADP + Sedoheptulose 1-phosphate in the cytosol. ATP:sedoheptulose 1-phosphotransferase (EC 2.7.1.3), encoded by 1390384_._3_._peg_._1147.
- NADH + 2 H+ + Riboflavin <-> NAD + Reduced riboflavin in the cytosol. reduced-riboflavin:NAD+ oxidoreductase (EC 1.5.1.30, 1.5.1.41), encoded by 1390384_._3_._peg_._204.
- H+ + ALCTT -> CO2 + ACTN in the cytosol. 2-Acetolactate carboxy-lyase (EC 4.1.1.5), encoded by 1390384_._3_._peg_._1073.
- NAD + TTP <-> NADP + H+ + dTDP in the cytosol. NAD kinase (dTTP) (EC 2.7.1.23), encoded by 1390384_._3_._peg_._979.
- H2O + gly-pro-L -> Glycine + L-Proline in the cytosol. methionyl aminopeptidase, encoded by 1390384_._3_._peg_._785 or (1390384_._3_._peg_._200 or 1390384_._3_._peg_._2512).
- ATP + CoA + fa4 -> PPi + AMP + fa4coa in the cytosol. FACOAL150(anteiso) (EC 6.2.1.3), encoded by 1390384_._3_._peg_._1620.
- L-Lactate + Ubiquinone-8 -> Pyruvate + Ubiquinol-8 in the cytosol. lactate oxidation (EC 1.1.2.3), encoded by 1390384_._3_._peg_._1703 or 1390384_._3_._peg_._1777 or 1390384_._3_._peg_._2709 or 1390384_._3_._peg_._526.
- TPP + ALCTT <-> Pyruvate + 2-Hydroxyethyl-ThPP in the cytosol. 2-Acetolactate pyruvate-lyase (carboxylating) (EC 2.2.1.6), encoded by 1390384_._3_._peg_._1074.
- Malonyl-acyl-carrierprotein- + 6-methyl-heptanoyl-ACP -> CO2 + ACP + 8-methyl-3-oxo-nonanoyl-ACP in the cytosol. 6-methyl-heptanoyl-ACP:malonyl-[acyl-carrier-protein] C-acyltransferase (decarboxylating) (EC 2.3.1.0), encoded by 1390384_._3_._peg_._1308 and 1390384_._3_._peg_._1313.
- Citramalyl-CoA <-> H2O + Itaconyl-CoA in the cytosol. Citramalyl-CoA hydro-lyase (EC 4.2.1.56), encoded by 1390384_._3_._peg_._1224.
- ATP + 1,2-Diisopentadecanoyl-sn-glycerol <-> ADP + 1,2-diisopentadecanoyl-sn-glycerol 3-phosphate in the cytosol. isopentadecanoyl-Diacylglycerol kinase (EC 2.7.1.107), encoded by 1390384_._3_._peg_._327.
- CTP + 1,2-diisopentadecanoyl-sn-glycerol 3-phosphate <-> PPi + H+ + CDP-1,2-diisopentadecanoylglycerol in the cytosol. isopentadecanoyl-phosphatidate cytidylyltransferase (EC 2.7.7.41), encoded by 1390384_._3_._peg_._264.
- H2O + H+ + Biuret <-> CO2 + NH3 + Urea in the cytosol. Biuret amidohydrolase (EC 3.5.1.84), encoded by 1390384_._3_._peg_._532.
- D-Ribose <-> D-Ribulose in the cytosol. D-ribose aldose-ketose-isomerase (EC 5.3.1.20), encoded by 1390384_._3_._peg_._2272.
- ATP + 1,2-Diacyl-sn-glycerol dioctadec-11-enoyl <-> ADP + 1,2-dioctadec-11-enoyl-sn-glycerol 3-phosphate in the cytosol. diacylglycerol kinase (n-C18:1) (EC 2.7.1.107), encoded by 1390384_._3_._peg_._327.
- CTP + 1,2-dioctadec-11-enoyl-sn-glycerol 3-phosphate <-> PPi + H+ + CDP-1,2-dioctadec-11-enoylglycerol in the cytosol. CDP-diacylglycerol synthetase (n-C18:1) (EC 2.7.7.41), encoded by 1390384_._3_._peg_._264.
- ATP + 1,2-Diacyl-sn-glycerol dihexadecanoyl <-> ADP + 1,2-dihexadecanoyl-sn-glycerol 3-phosphate in the cytosol. diacylglycerol kinase (n-C16:0) (EC 2.7.1.107), encoded by 1390384_._3_._peg_._327.
- CTP + 1,2-dihexadecanoyl-sn-glycerol 3-phosphate <-> PPi + H+ + CDP-1,2-dihexadecanoylglycerol in the cytosol. CDP-diacylglycerol synthetase (n-C16:0) (EC 2.7.7.41), encoded by 1390384_._3_._peg_._264.
- 24 ATP + 24 D-Alanine + Isopentadecanoyllipoteichoic acid (n=24), linked, unsubstituted -> 24 PPi + 24 AMP + 48 H+ + Isopentadecanoyllipoteichoic acid (n=24), linked, D-alanine substituted in the cytosol. isopentadecanoyl-lipoteichoic acid synthesis (n=24), unlinked, D-alanine substituted, encoded by 1390384_._3_._peg_._2879.
- ATP + NH3 + Undecaprenyl-diphospho-N-acetylmuramoyl-(N-acetylglucosamine)-L-alanyl-D-glutamyl-L-lysyl-D-alanyl-D-alanine -> ADP + Phosphate + H+ + Undecaprenyl-diphospho-N-acetylmuramoyl-(N-acetylglucosamine)-L-alanyl-D-glutaminyl-L-lysyl-D-alanyl-D-alanine in the cytosol. Undecaprenyl-diphospho-N-acetylmuramoyl-(N-acetylglucosamine)- (EC 6.3.1.2), encoded by 1390384_._3_._peg_._189.
- H+ + dATP + GMP <-> GDP + dADP in the cytosol. guanylate kinase (GMP:dATP), encoded by 1390384_._3_._peg_._213.
- NAD + 5beta-Cholestane-3alpha,7alpha,26-triol <-> NADH + H+ + 3alpha,7alpha-Dihydroxy-5beta-cholestan-26-al in the cytosol. rxn03282 (EC 1.1.1.1), encoded by 1390384_._3_._peg_._1923 or 1390384_._3_._peg_._2856.
- H2O + Brachiose -> 2 D-Glucose in the cytosol. Isomaltose 6-alpha-D-glucanohydrolase (EC 3.2.1.10), encoded by 1390384_._3_._peg_._1845 or 1390384_._3_._peg_._1926.
- -> RNA transcription in the cytosol. RNA transcription, encoded by 1390384_._3_._peg_._1646 and 1390384_._3_._peg_._1682 and 1390384_._3_._peg_._1683 and 1390384_._3_._peg_._2079 and 1390384_._3_._peg_._2080 and 1390384_._3_._peg_._2182 and 1390384_._3_._peg_._235 and 1390384_._3_._peg_._269 and 1390384_._3_._peg_._338.
- H2O + N-Methylhexanamide <-> Methanamine + Hexanoate in the cytosol. N-Methylhexanamide amidohydrolase (EC 3.5.1.39), encoded by 1390384_._3_._peg_._957.
- ATP + Protein tyrosine <-> ADP + Protein tyrosine phosphate in the cytosol. ATP:[protein]-L-tyrosine O-phosphotransferase (receptor-type) (EC 2.7.10.1, 2.7.10.2, 2.7.12.1), encoded by 1390384_._3_._peg_._421.
- alpha-D-Hexose 1-phosphate <-> alpha-D-Hexose 6-phosphate in the cytosol. alpha-D-Hexose 1-phosphate 1,6-phosphomutase (EC 5.4.2.2), encoded by 1390384_._3_._peg_._1842 or 1390384_._3_._peg_._892.
- 24 ATP + 24 D-Alanine + Isotetradecanoyllipoteichoic acid (n=24), linked, unsubstituted -> 24 PPi + 24 AMP + 48 H+ + Isotetradecanoyllipoteichoic acid (n=24), linked, D-alanine substituted in the cytosol. isotetradecanoyl-lipoteichoic acid synthesis (n=24), unlinked, D-alanine substituted, encoded by 1390384_._3_._peg_._2879.
- H2O + Ala-Leu -> L-Alanine + L-Leucine in the cytosol. aminopeptidase (EC 3.4.13.18), encoded by 1390384_._3_._peg_._785 or (1390384_._3_._peg_._200 or 1390384_._3_._peg_._2512).
- NAD + Secondary alcohol <-> NADH + H+ + Ketone in the cytosol. Secondary_alcohol:NAD+ oxidoreductase (EC 1.1.1.1), encoded by 1390384_._3_._peg_._1923 or 1390384_._3_._peg_._2856.
- 24 UDP-glucose + Myristoyllipoteichoic acid (n=24), linked, unsubstituted <-> 24 UDP + Myristoyllipoteichoic acid (n=24), linked, glucose substituted in the cytosol. myristoyl-lipoteichoic acid synthesis (n=24), linked, glucose substituted (EC 2.4.1.52), encoded by 1390384_._3_._peg_._1474 or 1390384_._3_._peg_._1475 or 1390384_._3_._peg_._2508 or 1390384_._3_._peg_._2509.
- ATP + CoA + fa12 -> PPi + AMP + fa12coa in the cytosol. FACOAL170(anteiso) (EC 6.2.1.3), encoded by 1390384_._3_._peg_._1620.
- -> Protein biosynthesis in the cytosol. Protein biosynthesis, encoded by (1390384_._3_._peg_._1081 or 1390384_._3_._peg_._1491) and (1390384_._3_._peg_._1598 or 1390384_._3_._peg_._971) and 1390384_._3_._peg_._101 and 1390384_._3_._peg_._1068 and 1390384_._3_._peg_._1199 and 1390384_._3_._peg_._135 and 1390384_._3_._peg_._143 and 1390384_._3_._peg_._144 and 1390384_._3_._peg_._1466 and 1390384_._3_._peg_._1478 and 1390384_._3_._peg_._1510 and 1390384_._3_._peg_._1514 and 1390384_._3_._peg_._1631 and 1390384_._3_._peg_._1632 and 1390384_._3_._peg_._1645 and 1390384_._3_._peg_._1647 and 1390384_._3_._peg_._1648 and 1390384_._3_._peg_._1652 and 1390384_._3_._peg_._1653 and 1390384_._3_._peg_._1654 and 1390384_._3_._peg_._1655 and 1390384_._3_._peg_._1656 and 1390384_._3_._peg_._1657 and 1390384_._3_._peg_._1658 and 1390384_._3_._peg_._1659 and 1390384_._3_._peg_._1660 and 1390384_._3_._peg_._1661 and 1390384_._3_._peg_._1662 and 1390384_._3_._peg_._1663 and 1390384_._3_._peg_._1664 and 1390384_._3_._peg_._1665 and 1390384_._3_._peg_._1666 and 1390384_._3_._peg_._1667 and 1390384_._3_._peg_._1668 and 1390384_._3_._peg_._1669 and 1390384_._3_._peg_._1670 and 1390384_._3_._peg_._1671 and 1390384_._3_._peg_._1678 and 1390384_._3_._peg_._1679 and 1390384_._3_._peg_._1687 and 1390384_._3_._peg_._169 and 1390384_._3_._peg_._1695 and 1390384_._3_._peg_._170 and 1390384_._3_._peg_._1728 and 1390384_._3_._peg_._1770 and 1390384_._3_._peg_._1795 and 1390384_._3_._peg_._197 and 1390384_._3_._peg_._199 and 1390384_._3_._peg_._217 and 1390384_._3_._peg_._2184 and 1390384_._3_._peg_._2196 and 1390384_._3_._peg_._2198 and 1390384_._3_._peg_._224 and 1390384_._3_._peg_._2300 and 1390384_._3_._peg_._243 and 1390384_._3_._peg_._247 and 1390384_._3_._peg_._258 and 1390384_._3_._peg_._2865 and 1390384_._3_._peg_._317 and 1390384_._3_._peg_._318 and 1390384_._3_._peg_._323 and 1390384_._3_._peg_._335 and 1390384_._3_._peg_._336 and 1390384_._3_._peg_._358 and 1390384_._3_._peg_._482 and 1390384_._3_._peg_._511 and 1390384_._3_._peg_._512 and 1390384_._3_._peg_._555 and 1390384_._3_._peg_._586 and 1390384_._3_._peg_._593 and 1390384_._3_._peg_._817 and 1390384_._3_._peg_._818 and 1390384_._3_._peg_._819 and 1390384_._3_._peg_._997.
- Malonyl-acyl-carrierprotein- + 12-methyl-tridecanoyl-ACP -> CO2 + ACP + 14-methyl-3-oxo-pentadecanoyl-ACP in the cytosol. 12-methyl-tridecanoyl-ACP:malonyl-[acyl-carrier-protein] C-acyltransferase (decarboxylating) (EC 2.3.1.0), encoded by 1390384_._3_._peg_._1308 and 1390384_._3_._peg_._1313.
- ATP + 1,2-Diisohexadecanoyl-sn-glycerol <-> ADP + 1,2-diisohexadecanoyl-sn-glycerol 3-phosphate in the cytosol. isohexadecanoyl-Diacylglycerol kinase (EC 2.7.1.107), encoded by 1390384_._3_._peg_._327.
- CTP + 1,2-diisohexadecanoyl-sn-glycerol 3-phosphate <-> PPi + H+ + CDP-1,2-diisohexadecanoylglycerol in the cytosol. isohexadecanoyl-phosphatidate cytidylyltransferase (EC 2.7.7.41), encoded by 1390384_._3_._peg_._264.
- 24 ATP + 24 D-Alanine + Palmitoyllipoteichoic acid (n=24), linked, unsubstituted -> 24 PPi + 24 AMP + 48 H+ + Palmitoyllipoteichoic acid (n=24), linked, D-alanine substituted in the cytosol. palmitoyl-lipoteichoic acid synthesis (n=24), unlinked, D-alanine substituted, encoded by 1390384_._3_._peg_._2879.
- 24 ATP + 24 D-Alanine + Isohexadecanoyllipoteichoic acid (n=24), linked, unsubstituted -> 24 PPi + 24 AMP + 48 H+ + Isohexadecanoyllipoteichoic acid (n=24), linked, D-alanine substituted in the cytosol. isohexadecanoyl-lipoteichoic acid synthesis (n=24), unlinked, D-alanine substituted, encoded by 1390384_._3_._peg_._2879.
- H2O + H+ + Sepiapterin <-> NH3 + Xanthopterin-B2 in the cytosol. Sepiapterin aminohydrolase (EC 3.5.4.24), encoded by 1390384_._3_._peg_._2241.
- ATP + CoA + hexadecenoate -> PPi + AMP + Hexadecenoyl-CoA in the cytosol. fatty-acid--CoA ligase (hexadecenoate), peroxisomal, encoded by 1390384_._3_._peg_._1620.
- 5 H2O + Dextrin -> 6 D-Glucose in the cytosol. Maltodextrin glucosidase (dextrin), encoded by 1390384_._3_._peg_._1845 or 1390384_._3_._peg_._1926.
- 24 UDP-glucose + Anteisopentadecanoyllipoteichoic acid (n=24), linked, unsubstituted <-> 24 UDP + Anteisopentadecanoyllipoteichoic acid (n=24), linked, glucose substituted in the cytosol. anteisopentadecanoyl-lipoteichoic acid synthesis (n=24), linked, glucose substituted (EC 2.4.1.52), encoded by 1390384_._3_._peg_._1474 or 1390384_._3_._peg_._1475 or 1390384_._3_._peg_._2508 or 1390384_._3_._peg_._2509.
- UDP-glucosamine <-> UDP-galactosamine in the cytosol. UDPglucosamine 4-epimerase (EC 5.1.3.16), encoded by 1390384_._3_._peg_._1187 or 1390384_._3_._peg_._2752.
- H2O + Arbutin-6P <-> D-glucose-6-phosphate + Quinol in the cytosol. Arbutin 6-phosphate glucohydrolase (EC 3.2.1.86), encoded by 1390384_._3_._peg_._1382 or 1390384_._3_._peg_._2267 or 1390384_._3_._peg_._776.
- H2O + Salicin-6P -> D-glucose-6-phosphate + Saligenin in the cytosol. 6-phospho-beta-glucosidase, encoded by 1390384_._3_._peg_._1382 or 1390384_._3_._peg_._2267 or 1390384_._3_._peg_._776.
- ATP + Phycite <-> ADP + D-Erythritol 4-phosphate in the cytosol. ATP:erythritol 4-phosphotransferase (EC 2.7.1.27), encoded by 1390384_._3_._peg_._1896 or 1390384_._3_._peg_._2745.
- hexadecanoyl-acp + Malonyl-acyl-carrierprotein- -> CO2 + ACP + 3-Oxooctodecanoyl-ACP in the cytosol. 3-Oxooctodecanoyl-ACP:malonyl-[acyl-carrier-protein] C-acyltransferase (decarboxylating) (EC 2.3.1.0), encoded by 1390384_._3_._peg_._1308 and 1390384_._3_._peg_._1313.
- H2O + 5-Hydroxyisourate -> CO2 + H+ + (R)-Allantoin in the cytosol. rxn04132, no gene assigned.
- L-Lactate + Menaquinone 8 -> Pyruvate + Menaquinol 8 in the cytosol. L-Lactate dehydrogenase (menaquinone) (EC 1.1.2.3), encoded by 1390384_._3_._peg_._1703 or 1390384_._3_._peg_._1777 or 1390384_._3_._peg_._2709 or 1390384_._3_._peg_._526.
- ATP + Viomycin <-> ADP + H+ + O-Phosphoviomycin in the cytosol. ATP:viomycin O-phosphotransferase (EC 2.7.1.103), encoded by 1390384_._3_._peg_._327.
- ATP + 1,2-Dianteisopentadecanoyl-sn-glycerol <-> ADP + 1,2-dianteisopentadecanoyl-sn-glycerol 3-phosphate in the cytosol. anteisopentadecanoyl-Diacylglycerol kinase (EC 2.7.1.107), encoded by 1390384_._3_._peg_._327.
- CTP + 1,2-dianteisopentadecanoyl-sn-glycerol 3-phosphate <-> PPi + H+ + CDP-1,2-dianteisopentadecanoylglycerol in the cytosol. anteisopentadecanoyl-phosphatidate cytidylyltransferase (EC 2.7.7.41), encoded by 1390384_._3_._peg_._264.
- 24 ATP + 24 D-Alanine + Anteisopentadecanoyllipoteichoic acid (n=24), linked, unsubstituted -> 24 PPi + 24 AMP + 47 H+ + Anteisopentadecanoyllipoteichoic acid (n=24), linked, D-alanine substituted in the cytosol. anteisopentadecanoyl-lipoteichoic acid synthesis (n=24), unlinked, D-alanine substituted, encoded by 1390384_._3_._peg_._2879.
- H2O + Se-Adenosylselenohomocysteine <-> Adenosine + Selenohomocysteine in the cytosol. Se-Adenosylselenohomocysteine hydrolase (EC 3.3.1.1), encoded by 1390384_._3_._peg_._2020.
- ATP + Protein histidine <-> ADP + H+ + Protein N-pros-phosphohistidine in the cytosol. ATP:protein-L-histidine N(pi)-phosphotransferase (EC 2.7.13.1), encoded by 1390384_._3_._peg_._1374 or 1390384_._3_._peg_._2359.
- ATP + CoA + fa1 -> PPi + AMP + fa1coa in the cytosol. FACOAL140(ISO) (EC 6.2.1.3), encoded by 1390384_._3_._peg_._1620.
- 24 UDP-glucose + Isotetradecanoyllipoteichoic acid (n=24), linked, unsubstituted <-> 24 UDP + Isotetradecanoyllipoteichoic acid (n=24), linked, glucose substituted in the cytosol. isotetradecanoyl-lipoteichoic acid synthesis (n=24), linked, glucose substituted (EC 2.4.1.52), encoded by 1390384_._3_._peg_._1474 or 1390384_._3_._peg_._1475 or 1390384_._3_._peg_._2508 or 1390384_._3_._peg_._2509.
- CMP-N-acetylneuraminate + GM2 <-> CMP + H+ + GD2 in the cytosol. rxn06750 (EC 2.4.99.8), encoded by 1390384_._3_._peg_._207.
- Isopentenyldiphosphate + pendp -> PPi + H+ + all-trans-Hexaprenyl diphosphate in the cytosol. PPTT (EC 2.5.1.-, 2.5.1.33), encoded by (1390384_._3_._peg_._1373 or 1390384_._3_._peg_._1499) or 1390384_._3_._peg_._1498.
- Isopentenyldiphosphate + all-trans-Hexaprenyl diphosphate -> PPi + H+ + all-trans-Heptaprenyl diphosphate in the cytosol. trans-hexaprenyltranstransferase (EC 2.5.1.-, 2.5.1.30), encoded by (1390384_._3_._peg_._1373 or 1390384_._3_._peg_._1499) and 1390384_._3_._peg_._1498.
- Isopentenyldiphosphate + all-trans-Heptaprenyl diphosphate -> PPi + H+ + Farnesylfarnesylgeraniol in the cytosol. rxn12008 (EC 2.5.1.-), no gene assigned.
- Protein serine <-> [Protein]-D-serine in the cytosol. [Protein]-L-serine epimerase (EC 5.1.1.16), encoded by 1390384_._3_._peg_._2881.
- ATP + CoA + fa11 -> PPi + AMP + fa11coa in the cytosol. FACOAL170(ISO) (EC 6.2.1.3), encoded by 1390384_._3_._peg_._1620.
- CMP-N-acetylneuraminate + alpha-N-Acetylneuraminyl-2,3-beta-D-galactosyl-R <-> CMP + H+ + alpha-N-Acetylneuraminyl-2,8-alpha-N-acetylneuraminyl-2,3-beta-D- galactosyl-R in the cytosol. CMP-N-acetylneuraminate:alpha-N-acetylneuraminyl-2,3-beta-D-galactoside alpha-2,8-N-acetylneuraminyltransferase (EC 2.4.99.8), encoded by 1390384_._3_._peg_._207.
- H2O + S-Methyl-3-phospho-1-thio-D-glycerate <-> Phosphate + H+ + S-Methyl-1-thio-D-glycerate in the cytosol. S-Methyl-3-phospho-1-thio-D-glycerate phosphohydrolase (EC 3.1.3.14), encoded by 1390384_._3_._peg_._2839.
- 24 UDP-glucose + Isohexadecanoyllipoteichoic acid (n=24), linked, unsubstituted <-> 24 UDP + Isohexadecanoyllipoteichoic acid (n=24), linked, glucose substituted in the cytosol. isohexadecanoyl-lipoteichoic acid synthesis (n=24), linked, glucose substituted (EC 2.4.1.52), encoded by 1390384_._3_._peg_._1474 or 1390384_._3_._peg_._1475 or 1390384_._3_._peg_._2508 or 1390384_._3_._peg_._2509.
- 3-Lysolecithin <-> 2-Lysolecithin in the cytosol. Lysolecithin 2,3-acylmutase (EC 5.4.1.1), encoded by 1390384_._3_._peg_._859 or 1390384_._3_._peg_._925.
- ATP + CoA + fa3 -> PPi + AMP + fa3coa in the cytosol. FACOAL150(ISO) (EC 6.2.1.3), encoded by 1390384_._3_._peg_._1620.
- NADP + CoA + GSH <-> NADPH + CoA-glutathione in the cytosol. CoA,glutathione:NADP+ oxidoreductase (disulfide-forming) (EC 1.8.1.10), encoded by 1390384_._3_._peg_._2342.
- NAD + Dihydrolipoamide <-> NADH + H+ + Lipoamide in the cytosol. Dihydrolipoamide:NAD+ oxidoreductase (EC 1.8.1.4), encoded by 1390384_._3_._peg_._527.
- 2-Oxoglutarate + H+ + Lipoamide <-> CO2 + S-Succinyldihydrolipoamide in the cytosol. 2-oxoglutarate:[dihydrolipoyllysine-residue succinyltransferase]-lipoyllysine 2-oxidoreductase (decarboxylating, acceptor-succinylating) (EC 1.2.4.2), encoded by 1390384_._3_._peg_._2648.
- ATP + 1,2-Diacyl-sn-glycerol didodecanoyl <-> ADP + 1,2-didodecanoyl-sn-glycerol 3-phosphate in the cytosol. diacylglycerol kinase (n-C12:0) (EC 2.7.1.107), encoded by 1390384_._3_._peg_._327.
- CTP + 1,2-didodecanoyl-sn-glycerol 3-phosphate <-> PPi + H+ + CDP-1,2-didodecanoylglycerol in the cytosol. CDP-diacylglycerol synthetase (n-C12:0) (EC 2.7.7.41), encoded by 1390384_._3_._peg_._264.
- H2O + cellobiose 6-phoshate -> D-Glucose + D-glucose-6-phosphate in the cytosol. 6-phospho-beta-D-glucosyl-(1->4)-D-glucose 6-phosphoglucohydrolase (EC 3.2.1.86), encoded by (1390384_._3_._peg_._1382 or 1390384_._3_._peg_._2267 or 1390384_._3_._peg_._776) or (1390384_._3_._peg_._1382 or 1390384_._3_._peg_._2267 or 1390384_._3_._peg_._776).
- ATP + NH3 + Undecaprenyl-diphospho-N-acetylmuramoyl--N-acetylglucosamine-L-ala-D-glu-meso-2-6-diaminopimeloyl-D-ala-D-ala -> ADP + Phosphate + H+ + Undecaprenyl-diphospho-N-acetylmuramoyl-(N-acetylglucosamine)-L-alanyl-D-glutaminyl-meso-2,6-diaminopimeloyl-D-alanyl-D-alanine in the cytosol. Undecaprenyl-diphospho-N-acetylmuramoyl-(N-acetylglucosamine)- (EC 6.3.1.2), encoded by 1390384_._3_._peg_._189.
- H2O + DKDI -> H+ + DKH in the cytosol. rxn03931 (EC 3.7.1.-), encoded by 1390384_._3_._peg_._2429.
- ATP + DKH <-> ADP + H+ + DKHP in the cytosol. ATP:5-dehydro-2-deoxy-D-gluconate 6-phosphotransferase, encoded by 1390384_._3_._peg_._2427 and 1390384_._3_._peg_._2428.
- AMP + Triphosphate <-> ADP + PPi in the cytosol. adenylate kinase (Inorganic triphosphate), encoded by 1390384_._3_._peg_._1650.
- H2O + 5-Hydroxyisourate -> CO2 + H+ + Allantoin in the cytosol. rxn04133, no gene assigned.
- DOC <-> 20-Hydroxy-3-oxopregn-4-en-21-al in the cytosol. 11-Deoxycorticosterone ketol-isomerase (EC 5.3.1.21), encoded by 1390384_._3_._peg_._1915.
- H2O + Acetamide -> NH3 + Acetate in the cytosol. Acetamide amidohydrolase (EC 3.5.1.4), encoded by 1390384_._3_._peg_._2165.
- Malonyl-acyl-carrierprotein- + 8-methyl-nonanoyl-ACP -> CO2 + ACP + 10-methyl-3-oxo-undecanoyl-ACP in the cytosol. 8-methyl-nonanoyl-ACP:malonyl-[acyl-carrier-protein] C-acyltransferase (decarboxylating) (EC 2.3.1.0), encoded by 1390384_._3_._peg_._1308 and 1390384_._3_._peg_._1313.
- H2O2 + trdrd -> 2 H2O + trdox in the cytosol. hydrogen peroxide reductase (thioredoxin) (EC 1.11.1.-), encoded by Thioredoxin.
- H2O + Cystathionine -> NH3 + Pyruvate + Homocysteine in the cytosol. Cystathionine L-homocysteine-lyase (deaminating) (EC 4.4.1.8), encoded by 1390384_._3_._peg_._988.
- ATP + 1,2-Diisotetradecanoyl-sn-glycerol <-> ADP + 1,2-diisotetradecanoyl-sn-glycerol 3-phosphate in the cytosol. isotetradecanoyl-Diacylglycerol kinase (EC 2.7.1.107), encoded by 1390384_._3_._peg_._327.
- CTP + 1,2-diisotetradecanoyl-sn-glycerol 3-phosphate <-> PPi + H+ + CDP-1,2-diisotetradecanoylglycerol in the cytosol. isotetradecanoyl-phosphatidate cytidylyltransferase (EC 2.7.7.41), encoded by 1390384_._3_._peg_._264.
- S-Alkyl-L-cysteine S-oxide <-> Dehydroalanine + Alkyl sulfenate in the cytosol. S-Alkyl-L-cysteine S-oxide alkyl-sulfenate-lyase (EC 4.4.1.4), encoded by 1390384_._3_._peg_._988.
- ATP + CoA + octadecenoate -> PPi + AMP + Octadecenoyl-CoA in the cytosol. fatty-acid--CoA ligase (octadecenoate), encoded by 1390384_._3_._peg_._1620.
- ATP + 1,2-Diacyl-sn-glycerol ditetradecanoyl <-> ADP + 1,2-ditetradecanoyl-sn-glycerol 3-phosphate in the cytosol. diacylglycerol kinase (n-C14:0) (EC 2.7.1.107), encoded by 1390384_._3_._peg_._327.
- CTP + 1,2-ditetradecanoyl-sn-glycerol 3-phosphate <-> PPi + H+ + CDP-1,2-ditetradecanoylglycerol in the cytosol. CDP-diacylglycerol synthetase (n-C14:0) (EC 2.7.7.41), encoded by 1390384_._3_._peg_._264.
- 2-Dehydropantoate <-> Formaldehyde + 3-Methyl-2-oxobutanoate in the cytosol. 2-dehydropantoate formaldehyde-lyase (3-methyl-2-oxobutanoate-forming) (EC 2.1.2.11, 4.1.2.12), encoded by 1390384_._3_._peg_._81.
- NAD + Formaldehyde + Mycothiol <-> NADH + H+ + S-Formylmycothiol in the cytosol. formaldehyde:NAD+ oxidoreductase (mycothiol-formylating) (EC 1.2.1.-, 1.2.1.66), encoded by 1390384_._3_._peg_._2291.
- Malonyl-acyl-carrierprotein- + 10-methyl-undecanoyl-ACP -> CO2 + ACP + 12-methyl-3-oxo-tridecanoyl-ACP in the cytosol. 10-methyl-undecanoyl-ACP:malonyl-[acyl-carrier-protein] C-acyltransferase (decarboxylating) (EC 2.3.1.0), encoded by 1390384_._3_._peg_._1308 and 1390384_._3_._peg_._1313.
- NAD + 4-(Phosphonooxy)-threonine <-> NADH + CO2 + 3-Amino-2-oxopropyl phosphate in the cytosol. 4-(phosphonooxy)threonine:NAD oxidoreductase (EC 1.1.1.262), encoded by 1390384_._3_._peg_._1966.
- ATP + 1,2-Diacyl-sn-glycerol dihexadec-9-enoyl <-> ADP + 1,2-dihexadec-9-enoyl-sn-glycerol 3-phosphate in the cytosol. diacylglycerol kinase (n-C16:1) (EC 2.7.1.107), encoded by 1390384_._3_._peg_._327.
- CTP + 1,2-dihexadec-9-enoyl-sn-glycerol 3-phosphate <-> PPi + H+ + CDP-1,2-dihexadec-9-enoylglycerol in the cytosol. CDP-diacylglycerol synthetase (n-C16:1) (EC 2.7.7.41), encoded by 1390384_._3_._peg_._264.
- H+ + ocdca + Glycerophosphoglycerol -> H2O + 1-Acyl-sn-glycero-3-phosphoglycerol octadecanoyl in the cytosol. Lysophospholipase L1 (2-acylglycerophosphoglycerol, n-C18:0) (periplasm) (EC 3.1.1.5), no gene assigned.
- H+ + ocdca + 1-Acyl-sn-glycero-3-phosphoglycerol octadecanoyl -> H2O + Phosphatidylglycerol dioctadecanoyl in the cytosol. Phospholipase A2 (phosphatidylglycerol, n-C18:0) (periplasm) (EC 3.1.1.4), no gene assigned.
- 2 Phosphatidylglycerol dioctadecanoyl -> Glycerol + Stearoylcardiolipin (B. subtilis) in the cytosol. stearoyl-cardiolipin synthase, no gene assigned.
- UDP-glucose + 1,2-Diisoheptadecanoyl-sn-glycerol -> UDP + Monoglucosyl-1,2 diisoheptadecanoylglycerol in the cytosol. isoheptadecanoyl-UDP-glucosyltransferase (monoglucosyl), no gene assigned.
- UDP-glucose + Monoglucosyl-1,2 diisoheptadecanoylglycerol -> UDP + Diglucosyl-1,2 diisoheptadecanoylglycerol in the cytosol. isoheptadecanoyl-UDP-glucosyltransferase (diglucosyl), no gene assigned.
- 24 CDPglycerol + Diglucosyl-1,2 diisoheptadecanoylglycerol -> 24 CMP + 24 H+ + Isoheptadecanoyllipoteichoic acid (n=24), linked, unsubstituted in the cytosol. isoheptadecanoyl-lipoteichoic acid synthesis (n=24), linked, unsubstituted (EC 2.7.8.12), no gene assigned.
- 24 UDP-glucose + Isoheptadecanoyllipoteichoic acid (n=24), linked, unsubstituted <-> 24 UDP + Isoheptadecanoyllipoteichoic acid (n=24), linked, glucose substituted in the cytosol. isoheptadecanoyl-lipoteichoic acid synthesis (n=24), linked, glucose substituted (EC 2.4.1.52), encoded by 1390384_._3_._peg_._1474 or 1390384_._3_._peg_._1475 or 1390384_._3_._peg_._2508 or 1390384_._3_._peg_._2509.
- 24 ATP + 24 D-Alanine + Isoheptadecanoyllipoteichoic acid (n=24), linked, unsubstituted -> 24 PPi + 24 AMP + 48 H+ + Isoheptadecanoyllipoteichoic acid (n=24), linked, D-alanine substituted in the cytosol. isoheptadecanoyl-lipoteichoic acid synthesis (n=24), unlinked, D-alanine substituted, encoded by 1390384_._3_._peg_._2879.
- 24 UDP-N-acetylglucosamine + Isoheptadecanoyllipoteichoic acid (n=24), linked, unsubstituted -> 24 UDP + Isoheptadecanoyllipoteichoic acid (n=24), linked, N-acetyl-D-glucosamine in the cytosol. isoheptadecanoyl-lipoteichoic acid synthesis (n=24), linked, N-acetylglucosamine substituted (EC 2.7.8.-), no gene assigned.
- 45 CDPglycerol + N-Acetyl-beta-D-mannosaminyl-1,4-N-acetyl-D- glucosaminyldiphosphoundecaprenol -> 45 CMP + 45 H+ + Prenol-45n teichoic acid in the cytosol. CDP-glycerol:poly(glycerophosphate) glycerophosphotransferase (EC 2.7.8.12), no gene assigned.
- 45 UDP-glucose + Prenol-45n teichoic acid <-> 45 UDP + Prenol-45n teichoic acid-glucose substituted in the cytosol. Poly(glycerol-phosphate) alpha-glucosyltransferase (EC 2.4.1.52), encoded by 1390384_._3_._peg_._1474 or 1390384_._3_._peg_._1475 or 1390384_._3_._peg_._2508 or 1390384_._3_._peg_._2509.
- 45 ATP + 45 D-Alanine + Prenol-45n teichoic acid -> 45 PPi + 45 AMP + 90 H+ + Prenol-45n teichoic acid-alanine substituted in the cytosol. D-alanine-poly(phosphoribitol) ligase (EC 6.1.1.13), encoded by 1390384_._3_._peg_._2876 and 1390384_._3_._peg_._2877 and 1390384_._3_._peg_._2879.
- O2 + 2 2-Octaprenylphenol -> 2 2-Octaprenyl-6-hydroxyphenol in the cytosol. 2-octaprenylphenol hydroxylase, no gene assigned.
- H+ + Glycerophosphoethanolamine + ocdca -> H2O + 2-Acyl-sn-glycero-3-phosphoethanolamine (n-C18:0) in the cytosol. Lysophospholipase L2 (2-acylglycerophosphoethanolamine, n-C18:0) (EC 3.1.1.5), no gene assigned.
- H+ + ocdca + 2-Acyl-sn-glycero-3-phosphoethanolamine (n-C18:0) -> H2O + phosphatidylethanolamine dioctadecanoyl in the cytosol. Phospholipase A1 (phosphatidylethanolamine, n-C18:0) (periplasm) (EC 3.1.1.32), no gene assigned.
- H2O + Adenosine 3-5-bisphosphate -> Phosphate + AMP in the cytosol. Adenosine 3',5'-bisphosphate 3'-phosphohydrolase (EC 3.1.3.7), no gene assigned.
- O2 + 2-Octaprenyl-6-methoxyphenol -> H2O + 2-Octaprenyl-6-methoxy-1,4-benzoquinone in the cytosol. 2-octaprenyl-6-methoxyphenol hydroxylase, no gene assigned.
- UDP-glucose + 1,2-Dianteisoheptadecanoyl-sn-glycerol -> UDP + Monoglucosyl-1,2 dianteisoheptadecanoylglycerol in the cytosol. anteisoheptadecanoyl-UDP-glucosyltransferase (monoglucosyl), no gene assigned.
- UDP-glucose + Monoglucosyl-1,2 dianteisoheptadecanoylglycerol -> UDP + Diglucosyl-1,2 dianteisoheptadecanoylglycerol in the cytosol. anteisoheptadecanoyl-UDP-glucosyltransferase (diglucosyl), no gene assigned.
- 24 CDPglycerol + Diglucosyl-1,2 dianteisoheptadecanoylglycerol -> 24 CMP + 24 H+ + Anteisoheptadecanoyllipoteichoic acid (n=24), linked, unsubstituted in the cytosol. anteisoheptadecanoyl-lipoteichoic acid synthesis (n=24), linked, unsubstituted (EC 2.7.8.12), no gene assigned.
- 24 UDP-glucose + Anteisoheptadecanoyllipoteichoic acid (n=24), linked, unsubstituted <-> 24 UDP + Anteisoheptadecanoyllipoteichoic acid (n=24), linked, glucose substituted in the cytosol. anteisoheptadecanoyl-lipoteichoic acid synthesis (n=24), linked, glucose substituted (EC 2.4.1.52), encoded by 1390384_._3_._peg_._1474 or 1390384_._3_._peg_._1475 or 1390384_._3_._peg_._2508 or 1390384_._3_._peg_._2509.
- 24 ATP + 24 D-Alanine + Anteisoheptadecanoyllipoteichoic acid (n=24), linked, unsubstituted -> 24 PPi + 24 AMP + 48 H+ + Anteisoheptadecanoyllipoteichoic acid (n=24), linked, D-alanine substituted in the cytosol. anteisoheptadecanoyl-lipoteichoic acid synthesis (n=24), unlinked, D-alanine substituted, encoded by 1390384_._3_._peg_._2879.
- 24 UDP-N-acetylglucosamine + Anteisoheptadecanoyllipoteichoic acid (n=24), linked, unsubstituted -> 24 UDP + Anteisoheptadecanoyllipoteichoic acid (n=24), linked, N-acetyl-D-glucosamine in the cytosol. anteisoheptadecanoyl-lipoteichoic acid synthesis (n=24), linked, N-acetylglucosamine substituted (EC 2.7.8.-), no gene assigned.
- H2O + 30 UDP-glucose + 30 UDP-N-acetyl-D-galactosamine -> 30 UDP + 30 H+ + 30 UMP + tcam in the cytosol. TECA4S, no gene assigned.
- UDP-glucose + 1,2-Diacyl-sn-glycerol dioctadecanoyl -> UDP + Monoglucosyl-1,2 distearoylglycerol in the cytosol. stearoyl-UDP-glucosyltransferase (monoglucosyl), no gene assigned.
- UDP-glucose + Monoglucosyl-1,2 distearoylglycerol -> UDP + Diglucosyl-1,2 distearoylglycerol in the cytosol. stearoyl-UDP-glucosyltransferase (diglucosyl), no gene assigned.
- 24 CDPglycerol + Diglucosyl-1,2 distearoylglycerol -> 24 CMP + 24 H+ + Stearoyllipoteichoic acid (n=24), linked, unsubstituted in the cytosol. stearoyl-lipoteichoic acid synthesis (n=24), linked, unsubstituted (EC 2.7.8.12), no gene assigned.
- 24 UDP-glucose + Stearoyllipoteichoic acid (n=24), linked, unsubstituted <-> 24 UDP + Stearoyllipoteichoic acid (n=24), linked, glucose substituted in the cytosol. stearoyl-lipoteichoic acid synthesis (n=24), linked, glucose substituted (EC 2.4.1.52), encoded by 1390384_._3_._peg_._1474 or 1390384_._3_._peg_._1475 or 1390384_._3_._peg_._2508 or 1390384_._3_._peg_._2509.
- 24 ATP + 24 D-Alanine + Stearoyllipoteichoic acid (n=24), linked, unsubstituted -> 24 PPi + 24 AMP + 48 H+ + Stearoyllipoteichoic acid (n=24), linked, D-alanine substituted in the cytosol. stearoyl-lipoteichoic acid synthesis (n=24), unlinked, D-alanine substituted, encoded by 1390384_._3_._peg_._2879.
- 24 UDP-N-acetylglucosamine + Stearoyllipoteichoic acid (n=24), linked, unsubstituted -> 24 UDP + Stearoyllipoteichoic acid (n=24), linked, N-acetyl-D-glucosamine in the cytosol. stearoyl-lipoteichoic acid synthesis (n=24), linked, N-acetylglucosamine substituted (EC 2.7.8.-), no gene assigned.
- S-Adenosyl-L-methionine + Tetrahydropteroyltri-L-glutamate -> S-Adenosyl-homocysteine + H+ + 5-Methyltetrahydropteroyltri-L-glutamate in the cytosol. Methyltransferase (EC 2.1.1.-), encoded by 1390384_._3_._peg_._2700.
- S-Adenosyl-homocysteine + H+ + Menaquinone 7 -> S-Adenosyl-L-methionine + 2dmmq7 in the cytosol. S-adenosylmethione:2-demthylmenaquinone methyltransferase (menaquinone 7), no gene assigned.
- NADH + CO2 + PPi + H+ + 2dmmq7 -> NAD + 1-4-Dihydroxy-2-naphthoate + all-trans-Heptaprenyl diphosphate in the cytosol. 1,4-dihydroxy-2-naphthoate octaprenyltransferase, no gene assigned.
- ATP + H2CO3 + Holo-[carboxylase] <-> ADP + Phosphate + H+ + Carboxybiotin-carboxyl-carrier protein in the cytosol. biotin-carboxyl-carrier-protein:carbon-dioxide ligase (ADP-forming) (EC 6.3.4.14), encoded by 1390384_._3_._peg_._1305 and 1390384_._3_._peg_._1307.
- Acetyl-CoA + Carboxybiotin-carboxyl-carrier protein -> Malonyl-CoA + Holo-[carboxylase] in the cytosol. Acetyl-CoA:carbon-dioxide ligase (ADP-forming) (EC 6.4.1.2), encoded by 1390384_._3_._peg_._1302 and 1390384_._3_._peg_._1304.
- ADPglucose + glycogen(n-1) <-> ADP + Glycogen in the cytosol. glycogen synthase (ADPGlc) (EC 2.4.1.21), encoded by 1390384_._3_._peg_._1205.
- Phosphate + Glycogen <-> Glucose-1-phosphate + glycogen(n-1) in the cytosol. 1,4-alpha-glucan-branching enzyme, encoded by 1390384_._3_._peg_._1204.